A KEGG organism pathway
Organism: Novosphingobium aromaticivorans (Prokaryotes > Bacteria > Alphaproteobacteria > Novosphingobium)
Genes are placed on KEGG's reference pathway by orthology. The organism may not use every step.

Reaction sequence 1 (genes listed for only part of it):
1. Catechol => 2-Hydroxymuconate semialdehyde. Catechol + Oxygen <=> 2-Hydroxymuconate semialdehyde (R00816, EC 1.13.11.2). Catalysed by catechol 2,3-dioxygenase: Saro_3857.
2. 2-Hydroxymuconate semialdehyde => 2-Hydroxymuconate. 2-Hydroxymuconate semialdehyde + NAD+ + H2O <=> 2-Hydroxymuconate + NADH + H+ (R02762, EC 1.2.1.85). Catalysed by aminomuconate-semialdehyde/2-hydroxymuconate-6-semialdehyde dehydrogenase: Saro_3855.
3. 2-Hydroxymuconate <=> gamma-Oxalocrotonate (R03966, EC 5.3.2.6). Catalysed by 4-oxalocrotonate tautomerase: Saro_3850.
4. gamma-Oxalocrotonate => 2-Hydroxy-2,4-pentadienoate. gamma-Oxalocrotonate <=> 2-Hydroxy-2,4-pentadienoate + CO2 (R02602, EC 4.1.1.77). Catalysed by 2-oxo-3-hexenedioate decarboxylase: Saro_3851.
  Alternative to steps 2-4: 2-Hydroxymuconate semialdehyde => 2-Hydroxy-2,4-pentadienoate. 2-Hydroxy-2,4-pentadienoate + Formate <=> 2-Hydroxymuconate semialdehyde + H2O (R02604, EC 3.7.1.9). Catalysed by 2-hydroxymuconate-semialdehyde hydrolase: Saro_3858, Saro_3884.
5. 2-Hydroxy-2,4-pentadienoate => 4-Hydroxy-2-oxopentanoate. 2-Hydroxy-2,4-pentadienoate + H2O <=> 4-Hydroxy-2-oxopentanoate (R02601, EC 4.2.1.80). Catalysed by 2-keto-4-pentenoate hydratase: Saro_3511, Saro_3854; 2-oxopent-4-enoate/cis-2-oxohex-4-enoate hydratase: Saro_3689.
6. 4-Hydroxy-2-oxopentanoate => Pyruvate + Acetaldehyde. Acetaldehyde + Pyruvate <=> 4-Hydroxy-2-oxopentanoate (R00750, EC 4.1.3.39). Catalysed by 4-hydroxy 2-oxovalerate aldolase: Saro_3687, Saro_3852.
7. Acetaldehyde => Acetyl-CoA. Acetaldehyde + CoA + NAD+ <=> Acetyl-CoA + NADH + H+ (R00228, EC 1.2.1.10). Catalysed by acetaldehyde dehydrogenase: Saro_3688, Saro_3853.
8. New starting compound: 4-Methylcatechol => 2-Hydroxy-5-methyl-cis,cis-muconic semialdehyde. 4-Methylcatechol + Oxygen <=> 2-Hydroxy-5-methyl-cis,cis-muconic semialdehyde (R05295, EC 1.13.11.2). Catalysed by catechol 2,3-dioxygenase: Saro_3857.
9. 2-Hydroxy-5-methyl-cis,cis-muconic semialdehyde => 2-Hydroxy-5-methyl-cis,cis-muconate. 2-Hydroxy-5-methyl-cis,cis-muconic semialdehyde + NAD+ + H2O <=> 2-Hydroxy-5-methyl-cis,cis-muconate + NADH + H+ (R05353, EC 1.2.1.85). Catalysed by aminomuconate-semialdehyde/2-hydroxymuconate-6-semialdehyde dehydrogenase: Saro_3855.
10. 2-Hydroxy-5-methyl-cis,cis-muconate <=> 2-Oxo-5-methyl-cis-muconate (R05389, EC 5.3.2.6). Catalysed by 4-oxalocrotonate tautomerase: Saro_3850.
11. 2-Oxo-5-methyl-cis-muconate => 2-Hydroxy-cis-hex-2,4-dienoate. 2-Oxo-5-methyl-cis-muconate <=> 2-Hydroxy-cis-hex-2,4-dienoate + CO2 (R05374, EC 4.1.1.77). Catalysed by 2-oxo-3-hexenedioate decarboxylase: Saro_3851.
  Alternative to steps 9-11: 2-Hydroxy-5-methyl-cis,cis-muconic semialdehyde => 2-Hydroxy-cis-hex-2,4-dienoate. 2-Hydroxy-5-methyl-cis,cis-muconic semialdehyde + H2O <=> Formate + 2-Hydroxy-cis-hex-2,4-dienoate (R05865, EC 3.7.1.9). Catalysed by 2-hydroxymuconate-semialdehyde hydrolase: Saro_3858, Saro_3884.
12. 2-Hydroxy-cis-hex-2,4-dienoate => 4-Hydroxy-2-oxohexanoic acid. 2-Hydroxy-cis-hex-2,4-dienoate + H2O <=> 4-Hydroxy-2-oxohexanoic acid (R05864, EC 4.2.1.132). Catalysed by 2-oxopent-4-enoate/cis-2-oxohex-4-enoate hydratase: Saro_3689.
13. 4-Hydroxy-2-oxohexanoic acid => Pyruvate + Propanal. Reaction R05298. No gene is listed for this step.
14. Propanal => Propanoyl-CoA. Reaction R09097. No gene is listed for this step.

Reaction sequence 2:
1. p-Xylene => 4-Methylbenzyl alcohol. p-Xylene + Oxygen + 2 Reduced ferredoxin + 2 H+ <=> 4-Methylbenzyl alcohol + 2 Oxidized ferredoxin + H2O (R05288, EC 1.14.15.26). Catalysed by toluene methyl-monooxygenase: Saro_3845; toluene methyl-monooxygenase electron transfer component: Saro_3846.
2. 4-Methylbenzyl alcohol => p-Tolualdehyde. 4-Methylbenzyl alcohol + NAD+ <=> p-Tolualdehyde + NADH + H+ (R05282, EC 1.1.1.90). Catalysed by aryl-alcohol dehydrogenase: Saro_2504, Saro_3899.
3. p-Tolualdehyde => Toluate. p-Tolualdehyde + NADP+ + H2O <=> Toluate + NADPH + H+ (R05289, EC 1.2.1.28). Catalysed by benzaldehyde dehydrogenase (NAD): Saro_1668.
4. New starting compound: o-Xylene => 2-Methylbenzyl alcohol. o-Xylene + Oxygen + 2 Reduced ferredoxin + 2 H+ <=> 2-Methylbenzyl alcohol + 2 Oxidized ferredoxin + H2O (R05442, EC 1.14.15.26). Catalysed by toluene methyl-monooxygenase: Saro_3845; toluene methyl-monooxygenase electron transfer component: Saro_3846.
5. 2-Methylbenzyl alcohol => 2-Methylbenzaldehyde. 2-Methylbenzyl alcohol + NAD+ <=> 2-Methylbenzaldehyde + NADH + H+ (R05348, EC 1.1.1.90). Catalysed by aryl-alcohol dehydrogenase: Saro_2504, Saro_3899.
6. 2-Methylbenzaldehyde => o-Toluate. 2-Methylbenzaldehyde + NADP+ + H2O <=> o-Toluate + NADPH + H+ (R05663, EC 1.2.1.28). Catalysed by benzaldehyde dehydrogenase (NAD): Saro_1668.
7. New starting compound: m-Xylene => 3-Methylbenzyl alcohol. m-Xylene + Oxygen + 2 Reduced ferredoxin + 2 H+ <=> 3-Methylbenzyl alcohol + 2 Oxidized ferredoxin + H2O (R05443, EC 1.14.15.26). Catalysed by toluene methyl-monooxygenase: Saro_3845; toluene methyl-monooxygenase electron transfer component: Saro_3846.
8. 3-Methylbenzyl alcohol => 3-Methylbenzaldehyde. 3-Methylbenzyl alcohol + NAD+ <=> 3-Methylbenzaldehyde + NADH + H+ (R05347, EC 1.1.1.90). Catalysed by aryl-alcohol dehydrogenase: Saro_2504, Saro_3899.
9. 3-Methylbenzaldehyde => m-Methylbenzoate. 3-Methylbenzaldehyde + NADP+ + H2O <=> m-Methylbenzoate + NADPH + H+ (R05664, EC 1.2.1.28). Catalysed by benzaldehyde dehydrogenase (NAD): Saro_1668.

Reaction sequence 3:
1. Catechol => cis,cis-Muconate. Catechol + Oxygen <=> cis,cis-Muconate (R00817, EC 1.13.11.1). Catalysed by catechol 1,2-dioxygenase: Saro_3830.
2. cis,cis-Muconate <=> (S)-5-Oxo-2,5-dihydrofuran-2-acetate (R06989, EC 5.5.1.1). Catalysed by muconate cycloisomerase: Saro_3828.
3. (S)-5-Oxo-2,5-dihydrofuran-2-acetate <=> 2-Oxo-2,3-dihydrofuran-5-acetate (R06990, EC 5.3.3.4). Catalysed by muconolactone D-isomerase: Saro_3829.
4. 2-Oxo-2,3-dihydrofuran-5-acetate => 3-Oxoadipate. 2-Oxo-2,3-dihydrofuran-5-acetate + H2O <=> 3-Oxoadipate (R02991, EC 3.1.1.24). Catalysed by 3-oxoadipate enol-lactonase: Saro_3826.

Reaction sequence 4:
1. Benzoate => (1R,6S)-1,6-Dihydroxycyclohexa-2,4-diene-1-carboxylate. Benzoate + NADH + H+ + Oxygen <=> (1R,6S)-1,6-Dihydroxycyclohexa-2,4-diene-1-carboxylate + NAD+ (R05621, EC 1.14.12.10). Catalysed by benzoate/toluate 1,2-dioxygenase subunit alpha: Saro_0538, Saro_1680, Saro_3864; benzoate/toluate 1,2-dioxygenase subunit beta: Saro_0539, Saro_3863.
2. (1R,6S)-1,6-Dihydroxycyclohexa-2,4-diene-1-carboxylate => Catechol. (1R,6S)-1,6-Dihydroxycyclohexa-2,4-diene-1-carboxylate + NAD+ <=> Catechol + NADH + CO2 + H+ (R00813, EC 1.3.1.25). Catalysed by dihydroxycyclohexadiene carboxylate dehydrogenase: Saro_0540, Saro_3837.
3. New starting compound: Toluate => cis-1,2-Dihydroxy-4-methylcyclohexa-3,5-diene-1-carboxylate. Toluate + Oxygen + NADH + H+ <=> cis-1,2-Dihydroxy-4-methylcyclohexa-3,5-diene-1-carboxylate + NAD+ (R05290, EC 1.14.12.-). Catalysed by benzoate/toluate 1,2-dioxygenase subunit alpha: Saro_0538, Saro_1680, Saro_3864; benzoate/toluate 1,2-dioxygenase subunit beta: Saro_0539, Saro_3863.
4. cis-1,2-Dihydroxy-4-methylcyclohexa-3,5-diene-1-carboxylate => 4-Methylcatechol. cis-1,2-Dihydroxy-4-methylcyclohexa-3,5-diene-1-carboxylate + NAD+ <=> 4-Methylcatechol + CO2 + NADH + H+ (R05292, EC 1.3.1.67). Catalysed by dihydroxycyclohexadiene carboxylate dehydrogenase: Saro_0540, Saro_3837.
5. New starting compound: o-Toluate => 1,2-Dihydroxy-6-methylcyclohexa-3,5-dienecarboxylate. o-Toluate + Oxygen + NADH + H+ <=> 1,2-Dihydroxy-6-methylcyclohexa-3,5-dienecarboxylate + NAD+ (R05428, EC 1.14.12.-). Catalysed by benzoate/toluate 1,2-dioxygenase subunit alpha: Saro_0538, Saro_1680, Saro_3864; benzoate/toluate 1,2-dioxygenase subunit beta: Saro_0539, Saro_3863.
6. 1,2-Dihydroxy-6-methylcyclohexa-3,5-dienecarboxylate => 2,3-Dihydroxytoluene. 1,2-Dihydroxy-6-methylcyclohexa-3,5-dienecarboxylate + NAD+ <=> 2,3-Dihydroxytoluene + NADH + CO2 + H+ (R05314, EC 1.3.1.68). Catalysed by dihydroxycyclohexadiene carboxylate dehydrogenase: Saro_0540, Saro_3837.
7. New starting compound: m-Methylbenzoate => 1,6-Dihydroxy-5-methylcyclohexa-2,4-dienecarboxylate. m-Methylbenzoate + NADH + Oxygen + H+ <=> 1,6-Dihydroxy-5-methylcyclohexa-2,4-dienecarboxylate + NAD+ (R05665, EC 1.14.12.-). Catalysed by benzoate/toluate 1,2-dioxygenase subunit alpha: Saro_0538, Saro_1680, Saro_3864; benzoate/toluate 1,2-dioxygenase subunit beta: Saro_0539, Saro_3863.
8. 1,6-Dihydroxy-5-methylcyclohexa-2,4-dienecarboxylate => 2,3-Dihydroxytoluene. 1,6-Dihydroxy-5-methylcyclohexa-2,4-dienecarboxylate + NAD+ <=> 2,3-Dihydroxytoluene + CO2 + NADH + H+ (R05309, EC 1.3.1.-). Catalysed by dihydroxycyclohexadiene carboxylate dehydrogenase: Saro_0540, Saro_3837.

Reaction sequence 5 (genes listed for only part of it):
1. trans-Cinnamate => cis-3-(3-Carboxyethenyl)-3,5-cyclohexadiene-1,2-diol. trans-Cinnamate + Oxygen + NADH + H+ <=> cis-3-(3-Carboxyethenyl)-3,5-cyclohexadiene-1,2-diol + NAD+ (R06783, EC 1.14.12.19). Catalysed by 3-phenylpropionate/trans-cinnamate dioxygenase ferredoxin reductase component: Saro_0216, Saro_3838.
2. cis-3-(3-Carboxyethenyl)-3,5-cyclohexadiene-1,2-diol => trans-2,3-Dihydroxycinnamate. Reaction R06785. No gene is listed for this step.
3. From the substrate of step 1: trans-Cinnamate => trans-3-Hydroxycinnamate. Reaction R06781. No gene is listed for this step.
4. trans-3-Hydroxycinnamate => trans-2,3-Dihydroxycinnamate. trans-3-Hydroxycinnamate + Oxygen + NADH + H+ <=> trans-2,3-Dihydroxycinnamate + H2O + NAD+ (R06787, EC 1.14.13.127). Catalysed by 3-(3-hydroxy-phenyl)propionate hydroxylase: Saro_3413.
5. trans-2,3-Dihydroxycinnamate => 2-Hydroxy-6-ketononatrienedioate. Reaction R06788. No gene is listed for this step.
6. 2-Hydroxy-6-ketononatrienedioate => 2-Hydroxy-2,4-pentadienoate. Reaction R06789. No gene is listed for this step.
7. 2-Hydroxy-2,4-pentadienoate => 4-Hydroxy-2-oxopentanoate. Reaction R02601 (Saro_3511, Saro_3854, Saro_3689), as in step 5 of reaction sequence 1.
8. 4-Hydroxy-2-oxopentanoate => Acetaldehyde. Reaction R00750 (Saro_3687, Saro_3852), as in step 6 of reaction sequence 1.
9. Acetaldehyde => Acetyl-CoA. Reaction R00228 (Saro_3688, Saro_3853), as in step 7 of reaction sequence 1.

Reaction sequence 6:
1. Toluene => Benzyl alcohol. Benzyl alcohol + 2 Oxidized ferredoxin + H2O <=> Toluene + Oxygen + 2 Reduced ferredoxin + 2 H+ (R02550, EC 1.14.15.26). Catalysed by toluene methyl-monooxygenase: Saro_3845; toluene methyl-monooxygenase electron transfer component: Saro_3846.
2. Benzyl alcohol => Benzaldehyde. Benzyl alcohol + NAD+ <=> Benzaldehyde + NADH + H+ (R01763, EC 1.1.1.90). Catalysed by aryl-alcohol dehydrogenase: Saro_2504, Saro_3899.
3. Benzaldehyde => Benzoate. Benzaldehyde + NAD+ + H2O <=> Benzoate + NADH + H+ (R01419, EC 1.2.1.28). Catalysed by benzaldehyde dehydrogenase (NAD): Saro_1668.

Further reactions:
  Naphthalene => cis-1,2-Dihydronaphthalene-1,2-diol. Naphthalene + Oxygen + NADH + H+ <=> cis-1,2-Dihydronaphthalene-1,2-diol + NAD+ (R02968, EC 1.14.12.12). Catalysed by naphthalene 1,2-dioxygenase subunit alpha: Saro_3901.
  2-Hydroxychromene-2-carboxylate => trans-o-Hydroxybenzylidenepyruvate. trans-o-Hydroxybenzylidenepyruvate <=> 2-Hydroxychromene-2-carboxylate (R05137, EC 5.99.1.4). Catalysed by 2-hydroxychromene-2-carboxylate isomerase: Saro_3869.
  trans-o-Hydroxybenzylidenepyruvate => Salicylaldehyde. Salicylaldehyde + Pyruvate <=> trans-o-Hydroxybenzylidenepyruvate + H2O (R05136, EC 4.1.2.45). Catalysed by trans-o-hydroxybenzylidenepyruvate hydratase-aldolase: Saro_3836.
  3,4-Dihydroxyphenylacetate => 2-Hydroxy-5-carboxymethylmuconate semialdehyde. 3,4-Dihydroxyphenylacetate + Oxygen <=> 2-Hydroxy-5-carboxymethylmuconate semialdehyde (R03303, EC 1.13.11.15). Catalysed by 3,4-dihydroxyphenylacetate 2,3-dioxygenase: Saro_2607.
  2-Hydroxy-5-carboxymethylmuconate semialdehyde => 5-Carboxymethyl-2-hydroxymuconate. 2-Hydroxy-5-carboxymethylmuconate semialdehyde + NAD+ + H2O <=> 5-Carboxymethyl-2-hydroxymuconate + NADH + H+ (R04418, EC 1.1.1.312, 1.2.1.60). Catalysed by 5-carboxymethyl-2-hydroxymuconic-semialdehyde dehydrogenase: Saro_2610; 2-hydroxy-4-carboxymuconate semialdehyde hemiacetal dehydrogenase: Saro_2811.
  4-Methylcatechol => 3-Methyl-cis,cis-hexadienedioate. 4-Methylcatechol + Oxygen <=> 3-Methyl-cis,cis-hexadienedioate (R05299, EC 1.13.11.1). Catalysed by catechol 1,2-dioxygenase: Saro_3830.
  3-Methyl-cis,cis-hexadienedioate <=> 3-Methylmuconolactone (R09229, EC 5.5.1.1). Catalysed by muconate cycloisomerase: Saro_3828.
  Toluate => cis-1,2-Dihydroxy-4-methylcyclohexa-3,5-diene-1-carboxylate. Toluate + Oxygen + NADPH + H+ <=> cis-1,2-Dihydroxy-4-methylcyclohexa-3,5-diene-1-carboxylate + NADP+ (R05291, EC 1.14.12.-). Catalysed by benzoate/toluate 1,2-dioxygenase subunit alpha: Saro_0538, Saro_1680, Saro_3864; benzoate/toluate 1,2-dioxygenase subunit beta: Saro_0539, Saro_3863.
  cis-1,2-Dihydroxy-4-methylcyclohexa-3,5-diene-1-carboxylate => 4-Methylcatechol. cis-1,2-Dihydroxy-4-methylcyclohexa-3,5-diene-1-carboxylate + NADP+ <=> 4-Methylcatechol + CO2 + NADPH + H+ (R05293, EC 1.3.1.67). Catalysed by dihydroxycyclohexadiene carboxylate dehydrogenase: Saro_0540, Saro_3837.
  4-Hydroxybenzoate => 3,4-Dihydroxybenzoate. 4-Hydroxybenzoate + Oxygen + NADPH + H+ <=> 3,4-Dihydroxybenzoate + NADP+ + H2O (R01298, EC 1.14.13.2). Catalysed by p-hydroxybenzoate 3-monooxygenase: Saro_2436.
  Benzoate => (1R,6S)-1,6-Dihydroxycyclohexa-2,4-diene-1-carboxylate. Benzoate + NADPH + H+ + Oxygen <=> (1R,6S)-1,6-Dihydroxycyclohexa-2,4-diene-1-carboxylate + NADP+ (R05622, EC 1.14.12.10). Catalysed by benzoate/toluate 1,2-dioxygenase subunit alpha: Saro_0538, Saro_1680, Saro_3864; benzoate/toluate 1,2-dioxygenase subunit beta: Saro_0539, Saro_3863.
  2,3-Dihydroxytoluene => 2-Hydroxy-6-keto-2,4-heptadienoate. 2,3-Dihydroxytoluene + Oxygen <=> 2-Hydroxy-6-keto-2,4-heptadienoate (R04089, EC 1.13.11.2). Catalysed by catechol 2,3-dioxygenase: Saro_3857.
  3-Hydroxybenzaldehyde => 3-Hydroxybenzoate. 3-Hydroxybenzaldehyde + NAD+ + H2O <=> 3-Hydroxybenzoate + NADH + H+ (R07667, EC 1.2.1.28). Catalysed by benzaldehyde dehydrogenase (NAD): Saro_1668.
  2-Hydroxy-5-carboxymethylmuconate semialdehyde => 5-Carboxymethyl-2-hydroxymuconate. 2-Hydroxy-5-carboxymethylmuconate semialdehyde + NADP+ + H2O <=> 5-Carboxymethyl-2-hydroxymuconate + NADPH + H+ (R04419, EC 1.1.1.312). Catalysed by 2-hydroxy-4-carboxymuconate semialdehyde hemiacetal dehydrogenase: Saro_2811.
  Phenol => 4-Hydroxybenzoate. 4-Hydroxybenzoate <=> Phenol + CO2 (R01238, EC 4.1.1.61). Catalysed by vanillate/4-hydroxybenzoate decarboxylase subunit C: Saro_3877; flavin prenyltransferase: Saro_3873; vanillate/4-hydroxybenzoate decarboxylase subunit D: Saro_3878.
  epsilon-Caprolactone => 6-Hydroxyhexanoic acid. epsilon-Caprolactone + H2O <=> 6-Hydroxyhexanoic acid (R03751, EC 3.1.1.83). Catalysed by epsilon-lactone hydrolase: Saro_3615.
  3,4-Dihydroxy-9,10-secoandrosta-1,3,5(10)-triene-9,17-dione => 3-Hydroxy-5,9,17-trioxo-4,5:9,10-disecoandrosta-1(10),2-dien-4-oate. 3,4-Dihydroxy-9,10-secoandrosta-1,3,5(10)-triene-9,17-dione + Oxygen <=> 3-Hydroxy-5,9,17-trioxo-4,5:9,10-disecoandrosta-1(10),2-dien-4-oate (R04597, EC 1.13.11.25). Catalysed by 3,4-dihydroxy-9,10-secoandrosta-1,3,5(10)-triene-9,17-dione 4,5-dioxygenase: Saro_3647, Saro_3750.
  3-Hydroxy-5,9,17-trioxo-4,5:9,10-disecoandrosta-1(10),2-dien-4-oate => 3-[(3aS,4S,7aS)-7a-Methyl-1,5-dioxo-octahydro-1H-inden-4-yl]propanoate. 3-Hydroxy-5,9,17-trioxo-4,5:9,10-disecoandrosta-1(10),2-dien-4-oate + H2O <=> 3-[(3aS,4S,7aS)-7a-Methyl-1,5-dioxo-octahydro-1H-inden-4-yl]propanoate + (2Z,4Z)-2-Hydroxyhexa-2,4-dienoate (R09883, EC 3.7.1.17). Catalysed by 4,5:9,10-diseco-3-hydroxy-5,9,17-trioxoandrosta-1(10),2-diene-4-oate hydrolase: Saro_3690.
  3-Vinylcatechol => 2-Hydroxy-6-oxoocta-2,4,7-trienoate. 3-Vinylcatechol + Oxygen <=> 2-Hydroxy-6-oxoocta-2,4,7-trienoate (R05404, EC 1.13.11.2). Catalysed by catechol 2,3-dioxygenase: Saro_3857.
  2-Hydroxy-6-oxoocta-2,4,7-trienoate => Acrylic acid + 2-Hydroxy-2,4-pentadienoate. 2-Hydroxy-6-oxoocta-2,4,7-trienoate + H2O <=> 2-Hydroxy-2,4-pentadienoate + Acrylic acid (R05362, EC 3.7.1.9). Catalysed by 2-hydroxymuconate-semialdehyde hydrolase: Saro_3858, Saro_3884.
  Ethylbenzene => cis-1,2-Dihydro-3-ethylcatechol. Ethylbenzene + Oxygen + NADH + H+ <=> cis-1,2-Dihydro-3-ethylcatechol + NAD+ (R05440, EC 1.14.12.-). Catalysed by ethylbenzene dioxygenase subunit alpha: Saro_3842; ethylbenzene dioxygenase subunit beta: Saro_3841, Saro_3843; ethylbenzene dioxygenase ferredoxin component: Saro_3866.
  3-Ethylcatechol => 2-Hydroxy-6-oxo-octa-2,4-dienoate. 3-Ethylcatechol + Oxygen <=> 2-Hydroxy-6-oxo-octa-2,4-dienoate + H+ (R05416, EC 1.13.11.-). Catalysed by 2,3-dihydroxyethylbenzene 1,2-dioxygenase: Saro_3865.
  2-Chloromaleylacetate => 2-Maleylacetate. 2-Chloromaleylacetate + NADH <=> 2-Maleylacetate + NAD+ + Cl- (R05355, EC 1.3.1.32). Catalysed by maleylacetate reductase: Saro_2455.
  (4R,7R)-4-Isopropenyl-7-methyl-2-oxo-oxepanone => (3R)-6-Hydroxy-3-isopropenyl-heptanoate. (4R,7R)-4-Isopropenyl-7-methyl-2-oxo-oxepanone + H2O <=> (3R)-6-Hydroxy-3-isopropenyl-heptanoate (R06390, EC 3.1.1.83). Catalysed by epsilon-lactone hydrolase: Saro_3615.
  3-(3-Hydroxyphenyl)propanoic acid => 3-(2,3-Dihydroxyphenyl)propanoate. 3-(3-Hydroxyphenyl)propanoic acid + Oxygen + NADH + H+ <=> 3-(2,3-Dihydroxyphenyl)propanoate + H2O + NAD+ (R06786, EC 1.14.13.127). Catalysed by 3-(3-hydroxy-phenyl)propionate hydroxylase: Saro_3413.
  Phenylpropanoate => cis-3-(Carboxy-ethyl)-3,5-cyclo-hexadiene-1,2-diol. Phenylpropanoate + Oxygen + NADH + H+ <=> cis-3-(Carboxy-ethyl)-3,5-cyclo-hexadiene-1,2-diol + NAD+ (R06782, EC 1.14.12.19). Catalysed by 3-phenylpropionate/trans-cinnamate dioxygenase ferredoxin reductase component: Saro_0216, Saro_3838.
  1-Methylnaphthalene => cis-1,2-Dihydroxy-1,2-dihydro-8-methylnaphthalene. 1-Methylnaphthalene + Oxygen + NADH + H+ <=> cis-1,2-Dihydroxy-1,2-dihydro-8-methylnaphthalene + NAD+ (R06909, EC 1.14.12.12). Catalysed by naphthalene 1,2-dioxygenase subunit alpha: Saro_3901.
  1-Hydroxymethylnaphthalene => 1-Naphthaldehyde. 1-Hydroxymethylnaphthalene + NAD+ <=> 1-Naphthaldehyde + NADH + H+ (R06917, EC 1.1.1.1). Catalysed by S-(hydroxymethyl)glutathione dehydrogenase / alcohol dehydrogenase: Saro_0874, Saro_0995, Saro_3679; alcohol dehydrogenase, propanol-preferring: Saro_3463.
  (2-Naphthyl)methanol => 2-Naphthaldehyde. (2-Naphthyl)methanol + NAD+ <=> 2-Naphthaldehyde + NADH + H+ (R06927, EC 1.1.1.1). Catalysed by S-(hydroxymethyl)glutathione dehydrogenase / alcohol dehydrogenase: Saro_0874, Saro_0995, Saro_3679; alcohol dehydrogenase, propanol-preferring: Saro_3463.
  Nitrobenzene => Catechol. Nitrobenzene + Oxygen + NADH + H+ <=> Catechol + Nitrite + NAD+ (R07706, EC 1.14.12.23). Catalysed by naphthalene 1,2-dioxygenase subunit alpha: Saro_3901.
  2-Bromomaleylacetate => 2-Maleylacetate. 2-Bromomaleylacetate + NADH + H+ <=> 2-Maleylacetate + NAD+ + Bromide (R07781, EC 1.3.1.32). Catalysed by maleylacetate reductase: Saro_2455.
  2-Fluorobenzoate => 6-Fluorocyclohexadiene-cis,cis-1,2-diol-1-carboxylate. 2-Fluorobenzoate + NADH + H+ + Oxygen <=> 6-Fluorocyclohexadiene-cis,cis-1,2-diol-1-carboxylate + NAD+ (R08101, EC 1.14.12.10). Catalysed by benzoate/toluate 1,2-dioxygenase subunit alpha: Saro_0538, Saro_1680, Saro_3864; benzoate/toluate 1,2-dioxygenase subunit beta: Saro_0539, Saro_3863.
  3-Fluorobenzoate => 5-Fluorocyclohexadiene-cis,cis-1,2-diol-1-carboxylate. 3-Fluorobenzoate + NADH + H+ + Oxygen <=> 5-Fluorocyclohexadiene-cis,cis-1,2-diol-1-carboxylate + NAD+ (R08109, EC 1.14.12.10). Catalysed by benzoate/toluate 1,2-dioxygenase subunit alpha: Saro_0538, Saro_1680, Saro_3864; benzoate/toluate 1,2-dioxygenase subunit beta: Saro_0539, Saro_3863.
  5-Fluorocyclohexadiene-cis,cis-1,2-diol-1-carboxylate => 4-Fluorocatechol. 5-Fluorocyclohexadiene-cis,cis-1,2-diol-1-carboxylate + NAD+ <=> 4-Fluorocatechol + NADH + CO2 + H+ (R08112, EC 1.3.1.25). Catalysed by dihydroxycyclohexadiene carboxylate dehydrogenase: Saro_0540, Saro_3837.
  4-Fluorobenzoate => 4-Fluorocyclohexadiene-cis,cis-1,2-diol-1-carboxylate. 4-Fluorobenzoate + NADH + H+ + Oxygen <=> 4-Fluorocyclohexadiene-cis,cis-1,2-diol-1-carboxylate + NAD+ (R08110, EC 1.14.12.10). Catalysed by benzoate/toluate 1,2-dioxygenase subunit alpha: Saro_0538, Saro_1680, Saro_3864; benzoate/toluate 1,2-dioxygenase subunit beta: Saro_0539, Saro_3863.
  4-Fluorocyclohexadiene-cis,cis-1,2-diol-1-carboxylate => 4-Fluorocatechol. 4-Fluorocyclohexadiene-cis,cis-1,2-diol-1-carboxylate + NAD+ <=> 4-Fluorocatechol + NADH + CO2 + H+ (R08113, EC 1.3.1.25). Catalysed by dihydroxycyclohexadiene carboxylate dehydrogenase: Saro_0540, Saro_3837.
  2,4-Dinitrotoluene => 4-Methyl-5-nitrocatechol. 2,4-Dinitrotoluene + NADH + Oxygen + H+ <=> 4-Methyl-5-nitrocatechol + NAD+ + Nitrite (R09233, EC 1.14.12.24). Catalysed by naphthalene 1,2-dioxygenase subunit alpha: Saro_3901.

This pathway is Degradation of aromatic compounds - Novosphingobium aromaticivorans.
KEGG pathway nar01220
Class: Pathway map

Microorganisms are known to be capable of degrading diverse chemical substances including man-made chemicals in the environment that are mostly aromatic compounds. This diagram illustrates combination patterns of reaction modules for biodegradation of aromatic compounds, consisting of three main types of ring dihydroxylation modules, followed by meta- or ortho-cleavage modules, together with an optional preprocessing module for converting methyl group to carboxyl group on the aromatic ring.

Modules complete in this genome:
  Xylene degradation, xylene => methylbenzoate (M00537)
  Catechol ortho-cleavage, catechol => 3-oxoadipate (M00568)
  Catechol meta-cleavage, catechol => acetyl-CoA / 4-methylcatechol => propanoyl-CoA (M00569)
